D-Glutamine and D-glutamate metabolism in Lactobacillus taiwanensis
Subsystem of Lactobacillus taiwanensis strain 107q (Tjmoutinho/Lactobacillus), a genome-scale metabolic model of Lactobacillus taiwanensis. It holds 3 reactions and 3 genes.
The model file names no subsystems; reactions are grouped by the subsystem or pathway that their identifiers have in BiGG, VMH, KEGG or MetaCyc, so a group may be only a fragment of its pathway.

1. glutamate racemase (rxn00193_c), EC 5.1.1.3
   L-Glutamate <-> D-Glutamate  (cytosol)
   Genes: 508451_._22_._peg_._2005 or 508451_._22_._peg_._1328

2. UDP-N-acetylmuramoyl-L-alanine:D-glutamate ligase(ADP-forming) (rxn02008_c), EC 6.3.2.9
   ATP + D-Glutamate + UDP-N-acetylmuramoyl-L-alanine -> ADP + Phosphate + H+ + UDP-N-acetylmuramoyl-L-alanyl-D-glutamate  (cytosol)
   Genes: 508451_._22_._peg_._1633

3. UDP-N-acetylmuramate:L-alanine ligase (ADP-forming) (rxn02286_c), EC 6.3.2.8
   ATP + L-Alanine + UDP-MurNAc -> ADP + Phosphate + H+ + UDP-N-acetylmuramoyl-L-alanine  (cytosol)